One subsystem of ModelinRefCondition_dhap (SystemsBioinformatics/cbmpy), a genome-scale metabolic model of an organism or community that the file does not name: 22 reactions.
The model file names no subsystems; reactions are grouped by the subsystem or pathway that their identifiers have in BiGG, VMH, KEGG or MetaCyc, so a group may be only a fragment of its pathway.

1. Glucokinase
   ATP + D-Glucose -> ADP + H+ + D-Glucose 6-phosphate  (cytosol)

2. enolase, EC 4.2.1.11
   D-Glycerate 2-phosphate <-> H2O + Phosphoenolpyruvate  (cytosol)

3. pyruvate kinase, EC 2.7.1.40
   ADP + H+ + Phosphoenolpyruvate -> ATP + Pyruvate  (cytosol)

4. pyruvate dehydrogenase, EC 1.2.1, 1.2.1.51, 1.2.4.1
   NAD+ + CoA + Pyruvate -> NADH + CO2 + Acetyl-CoA  (cytosol)

5. phosphoenolpyruvate synthase, EC 2.7.9.2
   ATP + H2O + Pyruvate -> 2 H+ + Phosphate + AMP + Phosphoenolpyruvate  (cytosol)

6. Pyruvate-ferredoxin oxidoreductase, EC 1.2.7.1, 1.2.7.11
   CoA + Pyruvate + 2 Oxidized ferredoxin -> H+ + CO2 + Acetyl-CoA + 2 Reduced ferredoxin  (cytosol)

7. phosphoglycerate mutase, EC 5.4.2.1, 5.4.2.11, 5.4.2.12
   D-Glycerate 2-phosphate <-> 3-Phospho-D-glycerate  (cytosol)

8. phosphoglycerate kinase, EC 2.7.2.3
   ATP + 3-Phospho-D-glycerate <-> ADP + 3-Phospho-D-glyceroyl phosphate  (cytosol)

9. glyceraldehyde-3-phosphate dehydrogenase (NAD(P)+) (phosphorylating), EC 1.2.1.13, 1.2.1.59
   H+ + NADPH + 3-Phospho-D-glyceroyl phosphate -> NADP+ + Phosphate + Glyceraldehyde 3-phosphate  (cytosol)

10. triose-phosphate isomerase, EC 5.3.1.1
   Dihydroxyacetone phosphate <-> Glyceraldehyde 3-phosphate  (cytosol)

11. fructose-bisphosphate aldolase, EC 4.1.2.13
   D-Fructose 1,6-bisphosphate <-> Glyceraldehyde 3-phosphate + Dihydroxyacetone phosphate  (cytosol)

12. Diphosphoglyceromutase, EC 5.4.2.4
   3-Phospho-D-glyceroyl phosphate <-> H+ + 2,3-Disphospho-D-glycerate  (cytosol)

13. hexokinase (D-glucose_ATP), EC 2.7.1.1, 2.7.1.2
   ATP + D-Glucose -> ADP + D-Glucose 6-phosphate + H+  (cytosol)

14. Glucose-6-phosphate isomerase, EC 5.3.1.9
   D-Glucose 6-phosphate <-> D-Fructose 6-phosphate  (cytosol)

15. Phosphofructokinase, EC 2.7.1.11
   ATP + D-Fructose 6-phosphate -> ADP + H+ + D-Fructose 1,6-bisphosphate  (cytosol)

16. fructose-bisphosphatase, EC 3.1.3.11
   H2O + D-Fructose 1,6-bisphosphate -> Phosphate + D-Fructose 6-phosphate  (cytosol)

17. alcohol dehydrogenase (ethanol, NADP), EC 1.1.1.1, 1.1.1.184, 1.1.1.2
   NADP+ + Ethanol <-> H+ + NADPH + Acetaldehyde  (cytosol)

18. glycogen phosphorylase
   Phosphate + Glycogen -> D-Glucose 1-phosphate  (cytosol)

19. glucose-1-phosphate adenylyltransferase, EC 2.7.7.27
   ATP + H+ + D-Glucose 1-phosphate -> Diphosphate + ADPglucose  (cytosol)

20. glycogen synthase (ADPGlc), EC 2.4.1.21
   ADPglucose -> ADP + H+ + Glycogen  (cytosol)

21. 1,4-alpha-glucan branching enzyme (glycogen -> bglycogen), EC 2.4.1.18
   Glycogen -> branching glycogen  (cytosol)

22. glycogen phosphorylase, EC 2.4.1.1
   Phosphate + branching glycogen -> D-Glucose 1-phosphate  (cytosol)

Subsystem: Glycolysis / Gluconeogenesis